One subsystem of Gut microbiome atlas model msp_1634, a genome-scale metabolic model of Slackia piriformis (metagenomic species pangenome msp_1634): 5 reactions.
The model file names no subsystems; reactions are grouped by the subsystem or pathway that their identifiers have in BiGG, VMH, KEGG or MetaCyc, so a group may be only a fragment of its pathway.

1. ATP:pyruvate,orthophosphate phosphotransferase, EC 2.7.9.1
   PPi + AMP + Phosphoenolpyruvate -> ATP + Phosphate + Pyruvate + H+  (cytosol)

2. Acetyl adenylate:CoA ligase (AMP-forming), EC 6.2.1.1
   CoA + Acetyl adenylate -> AMP + Acetyl-CoA  (cytosol)

3. Acetate:CoA ligase (AMP-forming), EC 6.2.1.1
   PPi + Acetyl adenylate -> ATP + Acetate + H+  (cytosol)

4. S-(2-Hydroxyacyl)glutathione hydrolase, EC 3.1.2.6
   H2O + (R)-S-Lactoylglutathione -> GSH + H+ + D-Lactate  (cytosol)

5. (R)-S-Lactoylglutathione methylglyoxal-lyase (isomerizing), EC 4.4.1.5
   (R)-S-Lactoylglutathione -> GSH + 2-Oxopropanal  (cytosol)

Subsystem: Pyruvate metabolism